Valine, leucine, and isoleucine metabolism in an organism or community that the file does not name
Subsystem of Leaf67 (apachecolab/GEM-Generation-Pipeline), a genome-scale metabolic model of an organism or community that the file does not name. It holds 31 reactions and 31 genes.

1. Acyl-CoA dehydrogenase (hexanoyl-CoA) (ACOAD2f), EC 1.3.99.3
   FAD + Hexanoyl-CoA (n-C6:0CoA) <=> FADH2 + Trans-Hex-2-enoyl-CoA  (cytosol)
   Genes: WP_055994922.1 or WP_056004063.1

2. Acyl-CoA dehydrogenase (decanoyl-CoA) (ACOAD4f), EC 1.3.99.3
   Decanoyl-CoA (n-C10:0CoA) + FAD <=> Trans-Dec-2-enoyl-CoA + FADH2  (cytosol)
   Genes: WP_055994922.1 or WP_055997058.1 or WP_056004063.1

3. Dihydroxy-acid dehydratase (2,3-dihydroxy-3-methylbutanoate) (DHAD1), EC 4.2.1.9
   (R)-2,3-Dihydroxy-3-methylbutanoate => 3-Methyl-2-oxobutanoate + H_2O  (cytosol)
   Genes: WP_055999529.1 or WP_156361617.1

4. 2-isopropylmalate synthase (IPPS), EC 2.3.3.13
   3-Methyl-2-oxobutanoate + Acetyl-CoA + H_2O => 3-Carboxy-3-hydroxy-4-methylpentanoate + CoA + H+  (cytosol)
   Genes: WP_055994676.1

5. 2-isopropylmalate hydratase (IPPMIb), EC 4.2.1.33
   2-Isopropylmaleate + H_2O <=> 3-Carboxy-3-hydroxy-4-methylpentanoate  (cytosol)
   Genes: WP_055996551.1 or (WP_055996548.1 and WP_055996551.1)

6. 2-oxoisovalerate dehydrogenase (acylating; 3-methyl-2-oxobutanoate) (OIVD2), EC 1.2.1.25
   3-Methyl-2-oxobutanoate + CoA + NAD+ => CO_2 + Isobutyryl-CoA + NADH  (cytosol)
   Genes: WP_055996012.1 and WP_055996015.1 and WP_200909437.1

7. 2-oxoisovalerate dehydrogenase (acylating; 4-methyl-2-oxopentaoate) (OIVD1r), EC 1.2.1.25
   4-Methyl-2-oxopentanoate + CoA + NAD+ <=> CO_2 + Isovaleryl-CoA + NADH  (cytosol)
   Genes: WP_055996012.1 and WP_055996015.1 and WP_200909437.1

8. 3-Methylbutanoyl-CoA:(acceptor) 2,3-oxidoreductase (MBCOAi), EC 1.3.8.4, 1.3.8.7, 1.3.99.10
   FAD + Isovaleryl-CoA <=> 3-Methylbut-2-enoyl-CoA + FADH2  (cytosol)
   Genes: WP_056004371.1

9. Methylcrotonoyl-CoA carboxylase (MCCC), EC 6.4.1.4
   3-Methylbut-2-enoyl-CoA + ATP + Bicarbonate => 3-Methylglutaconyl-CoA + ADP + H+ + Phosphate  (cytosol)
   Genes: WP_056004375.1 or (WP_056004375.1 and WP_056004378.1)

10. Methylglutaconyl-CoA hydratase (MGCH), EC 4.2.1.18
   3-Methylglutaconyl-CoA + H_2O <=> Hydroxymethylglutaryl CoA  (cytosol)

11. Acyl CoA dehydrogenase  isobutyryl CoA (ACOADH2), EC 1.3.99.2
   2 Isobutyryl-CoA + O_2 => 2 2-Methylprop-2-enoyl-CoA + 2 H_2O  (cytosol)

12. 3-hydroxyisobutyryl-CoA hydrolase (3HBCOAHL), EC 3.1.2.4
   (S)-3-Hydroxyisobutyryl-CoA + H_2O => 3-Hydroxy-2-methylpropanoate + CoA + H+  (cytosol)
   Genes: WP_056003457.1

13. 3 hydroxyisobutyrate dehydrogenase (HIBD)
   3-Hydroxy-2-methylpropanoate + NAD+ => 2-Methyl-3-oxopropanoate + H+ + NADH  (cytosol)
   Genes: WP_055995614.1 or WP_056003464.1

14. Methylmalonate semialdehyde dehydrogenase (MMSAD1), EC 1.2.1.27
   2-Methyl-3-oxopropanoate + CoA + NAD+ => CO_2 + NADH + Propanoyl-CoA  (cytosol)
   Genes: WP_056003448.1

15. 3-hydroxyisobutyrate dehydrogenase (HIBDkt), EC 1.1.1.35
   3-Hydroxy-2-methylpropanoate + NAD+ => H+ + (S)-Methylmalonate semialdehyde + NADH  (cytosol)
   Genes: WP_056003464.1

16. (S)-Methylmalonate semialdehyde:NAD+ oxidoreductase (CoA-propanoylating) (MMTSAO), EC 1.2.1.27
   CoA + (S)-Methylmalonate semialdehyde + NAD+ => CO_2 + NADH + Propanoyl-CoA  (cytosol)

17. 3-isopropylmalate dehydratase (IPPMIa), EC 4.2.1.33
   3-Carboxy-2-hydroxy-4-methylpentanoate <=> 2-Isopropylmaleate + H_2O  (cytosol)
   Genes: WP_055996551.1 or (WP_055996548.1 and WP_055996551.1)

18. L leucine dehydrogenase (LLEUDr), EC 1.4.1.9
   H_2O + L-Leucine + NAD+ <=> 4-Methyl-2-oxopentanoate + H+ + NADH + Ammonium  (cytosol)
   Genes: WP_055994595.1

19. Leucine transaminase (LEUTA), EC 2.6.1.42, 2.6.1.6, 2.6.1.67
   2-Oxoglutarate + L-Leucine <=> 4-Methyl-2-oxopentanoate + L-Glutamate  (cytosol)
   Genes: WP_055995276.1

20. Isoleucine transaminase (ILETA), EC 2.6.1.42
   2-Oxoglutarate + L-Isoleucine <=> (S)-3-Methyl-2-oxopentanoate + L-Glutamate  (cytosol)
   Genes: WP_055995276.1

21. Valine transaminase (VALTA), EC 2.6.1.42, 2.6.1.6
   2-Oxoglutarate + L-Valine <=> 3-Methyl-2-oxobutanoate + L-Glutamate  (cytosol)
   Genes: WP_055995276.1

22. 3-isopropylmalate dehydrogenase (IPMD), EC 1.1.1.85
   3-Carboxy-2-hydroxy-4-methylpentanoate + NAD+ => 3-Carboxy-4-methyl-2-oxopentanoate + H+ + NADH  (cytosol)
   Genes: WP_055996452.1 or WP_055998500.1

23. 2-Oxo-4-methyl-3-carboxypentanoate decarboxylation (OMCDC), EC 1.1.1.85
   3-Carboxy-4-methyl-2-oxopentanoate + H+ => 4-Methyl-2-oxopentanoate + CO_2  (cytosol)
   Genes: none (spontaneous)

24. Ketol-acid reductoisomerase (2,3-dihydroxy-3-methylbutanoate) (KARA1), EC 1.1.1.383, 1.1.1.86
   (R)-2,3-Dihydroxy-3-methylbutanoate + NADP+ <=> (S)-2-Acetolactate + H+ + NADPH  (cytosol)
   Genes: WP_055994668.1

25. Acetolactate synthase (ACLS_b), EC 2.2.1.6
   (S)-2-Acetolactate + Thiamine diphosphate <=> Hydroxy ethyl Thiamin diphosphate + Pyruvate  (cytosol)
   Genes: WP_055996557.1

26. Acetolactate synthase (ACLS), EC 2.2.1.6
   H+ + 2 Pyruvate => (S)-2-Acetolactate + CO_2  (cytosol)
   Genes: WP_055994664.1 or WP_055996557.1 or (WP_055994664.1 and WP_055994666.1)

27. Ketol-acid reductoisomerase (2-Acetolactate) (KARA2), EC 1.1.1.86
   (S)-2-Aceto-2-hydroxybutanoate + H+ + NADPH <=> (R)-2,3-Dihydroxy-3-methylpentanoate + NADP+  (cytosol)
   Genes: WP_055994668.1

28. Dihydroxy-acid dehydratase (2,3-dihydroxy-3-methylpentanoate) (DHAD2), EC 4.2.1.9
   (R)-2,3-Dihydroxy-3-methylpentanoate => (S)-3-Methyl-2-oxopentanoate + H_2O  (cytosol)
   Genes: WP_055999529.1 or WP_156361617.1

29. Methylmalonyl-CoA decarboxylase (MMCD), EC 4.1.1.41, 4.1.1.9
   H+ + (S)-Methylmalonyl-CoA => CO_2 + Propanoyl-CoA  (cytosol)

30. Methylmalonyl-CoA mutase (MMM2), EC 5.4.99.2
   Succinyl-CoA => (R)-Methylmalonyl-CoA  (cytosol)
   Genes: WP_055999452.1

31. 3-oxoacid CoA-transferase (Succinyl-CoA: acetoacetate) (OCOAT1), EC 2.8.3.5
   Acetoacetate + Succinyl-CoA <=> Acetoacetyl-CoA + Succinate  (cytosol)
   Genes: WP_056001366.1 or (WP_055996554.1 and WP_056001363.1) or (WP_055996554.1 and WP_082449412.1) or (WP_056001366.1 and WP_082449412.1)